A KEGG organism pathway
Organism: Glutamicibacter sp. M10 (Prokaryotes > Bacteria > Actinomycetota > Glutamicibacter)
The steps and any description are KEGG's general ones. This genome's genes are matched to them by orthology.
Only part of this genome's gene assignments is listed here.

## Reaction sequence 1
(1) alpha-D-Glucose => alpha-D-Glucose 6-phosphate. Polyphosphate + alpha-D-Glucose <=> Polyphosphate + alpha-D-Glucose 6-phosphate (R02189, EC 2.7.1.63). Catalysed by polyphosphate glucokinase: N6V40_06175.
(2) alpha-D-Glucose 6-phosphate => D-Glucose 1-phosphate. D-Glucose 1-phosphate <=> alpha-D-Glucose 6-phosphate (R00959, EC 5.4.2.2). Catalysed by phosphoglucomutase: pgm (N6V40_02365).
(3) D-Glucose 1-phosphate => UDP-glucose. UTP + D-Glucose 1-phosphate <=> Diphosphate + UDP-glucose (R00289, EC 2.7.7.9). Catalysed by UTP--glucose-1-phosphate uridylyltransferase: galU (N6V40_12755).

## Reaction sequence 2 (genes listed for only part of it)
(1) D-Glucose 1-phosphate => dTDP-glucose. dTTP + D-Glucose 1-phosphate <=> Diphosphate + dTDP-glucose (R02328, EC 2.7.7.24). Catalysed by glucose-1-phosphate thymidylyltransferase: rfbA (N6V40_13110).
(2) dTDP-glucose => dTDP-4-oxo-6-deoxy-D-glucose. dTDP-glucose <=> dTDP-4-oxo-6-deoxy-D-glucose + H2O (R06513, EC 4.2.1.46). Catalysed by dTDP-glucose 4,6-dehydratase: rfbB (N6V40_13105).
(3) dTDP-4-oxo-6-deoxy-D-glucose => dTDP-4-dehydro-beta-L-rhamnose. Reaction R06514.
(4) dTDP-4-dehydro-beta-L-rhamnose => dTDP-L-rhamnose. Reaction R02777.

## Reaction sequence 3 (genes listed for only part of it)
(1) D-Fructose 6-phosphate => D-Glucosamine 6-phosphate. L-Glutamine + D-Fructose 6-phosphate <=> L-Glutamate + D-Glucosamine 6-phosphate (R00768, EC 2.6.1.16). Catalysed by glutamine---fructose-6-phosphate transaminase (isomerizing): glmS (N6V40_08115).
(2) D-Glucosamine 6-phosphate => alpha-D-Glucosamine 1-phosphate. alpha-D-Glucosamine 1-phosphate <=> D-Glucosamine 6-phosphate (R02060, EC 5.4.2.10). Catalysed by phosphoglucosamine mutase: glmM (N6V40_08070).
(3) alpha-D-Glucosamine 1-phosphate => N-Acetyl-alpha-D-glucosamine 1-phosphate. Reaction R05332.
(4) N-Acetyl-alpha-D-glucosamine 1-phosphate => UDP-N-acetyl-alpha-D-glucosamine. Reaction R00416.
(5) UDP-N-acetyl-alpha-D-glucosamine => UDP-N-acetyl-3-(1-carboxyvinyl)-D-glucosamine. Phosphoenolpyruvate + UDP-N-acetyl-alpha-D-glucosamine <=> UDP-N-acetyl-3-(1-carboxyvinyl)-D-glucosamine + Orthophosphate (R00660, EC 2.5.1.7). Catalysed by UDP-N-acetylglucosamine 1-carboxyvinyltransferase: murA (N6V40_12815).
(6) UDP-N-acetyl-3-(1-carboxyvinyl)-D-glucosamine => UDP-N-acetylmuramate. Reaction R03191 or R03192.

## Further reactions
D-Fructose 6-phosphate <=> D-Mannose 6-phosphate. D-Mannose 6-phosphate <=> D-Fructose 6-phosphate (R00772, EC 5.3.1.8). Catalysed by mannose-6-phosphate isomerase: manA (N6V40_15970).
alpha-D-Galactose => alpha-D-Galactose 1-phosphate. ATP + alpha-D-Galactose <=> ADP + alpha-D-Galactose 1-phosphate (R01092, EC 2.7.1.6). Catalysed by galactokinase: galK (N6V40_03190), galK (N6V40_03425).
UDP-glucose <=> UDP-alpha-D-galactose (R00291, EC 5.1.3.2). Catalysed by UDP-glucose 4-epimerase: galE (N6V40_03195), galE (N6V40_12870).
D-Glucose 1-phosphate => ADP-glucose. ATP + D-Glucose 1-phosphate <=> Diphosphate + ADP-glucose (R00948, EC 2.7.7.27). Catalysed by glucose-1-phosphate adenylyltransferase: glgC (N6V40_10210).

This pathway is Biosynthesis of nucleotide sugars - Glutamicibacter sp. M10.
KEGG pathway glm01250
Class: Pathway map

## Modules complete in this genome
UDP-Glc biosynthesis, Glc => UDP-Glc (M00549)
dTDP-L-Rha biosynthesis, Glc-1P => dTDP-L-Rha (M00793)
UDP-Galf biosynthesis, UDP-Glc => UDP-Galf (M01004)
GDP-Man biosynthesis, Fru-6P => GDP-Man (M01000)
